Model Exported from COBRA Toolbox (hongzhonglu/yeast_GEM_multi_omics_analysis), a genome-scale metabolic model of Saccharomyces cerevisiae S288C: subsystems with one or two reactions

Biotin metabolism
1. 8-amino-7-oxononanoate synthase (r_0094)
   H+ + L-alanine + pimeloyl-CoA → 8-amino-7-oxononanoate + carbon dioxide + coenzyme A  (cytoplasm)
   Note: model.S(601,77) curated (PR #222)

Fatty acid degradation
1. acetyl-CoA C-acetyltransferase (r_0104)
   2 acetyl-CoA ⇌ acetoacetyl-CoA + coenzyme A  (cytoplasm)
   Genes: ERG10 [YPL028W]

N-glycan biosynthesis
1. dolichyl-phosphate D-mannosyltransferase (r_0361)
   dolichyl phosphate + GDP-alpha-D-mannose → dolichyl D-mannosyl phosphate + GDP + H+  (cytoplasm)
   Genes: DPM1 [YPR183W]
   Note: model.S(601,318) curated (PR #222)
2. dolichyl-phosphate-mannose--protein mannosyltransferase (r_0362)
   dolichyl D-mannosyl phosphate → dolichyl phosphate + mannan  (cytoplasm)
   Genes: (PMT2 [YAL023C] and PMT1 [YDL095W]) or PMT5 [YDL093W] or PMT4 [YJR143C] or PMT3 [YOR321W]
   Note: model.S(602,319) curated (PR #222)

Cellular response to anaerobic conditions
1. soluble fumarate reductase (r_0455)
   FADH2 + fumarate ⇌ FAD + H+ + succinate  (cytoplasm)
   Genes: FRD1 [YEL047C]
   Note: model.S(601,351) curated (PR #222)
2. fumarate reductase (FMN) (r_1000)
   FMNH2 + fumarate ⇌ FMN + H+ + succinate  (cytoplasm)
   Genes: FRD1 [YEL047C]
   Note: MetaNetX ID curated (PR #220) | alternative MetaNetX ID MNXR99636 (PR #220) | model.S(601,767) curated (PR #222)

Glycosylphosphatidylinositol (gpi)-anchor biosynthesis
1. GPI-anchor assembly, step 2 (r_0518)
   6-(N-acetyl-alpha-D-glucosaminyl)-1-phosphatidyl-1D-myo-inositol + H2O ⇌ 6-(alpha-D-glucosaminyl)-1-phosphatidyl-1D-myo-inositol + acetate + H+  (cytoplasm)
   Genes: GPI12 [YMR281W]
   Note: alternative MetaNetX ID MNXR95258 (PR #220) | KEGG ID curated (PR #220)

Propanoate metabolism
1. methylglyoxal synthase (r_1936)
   dihydroxyacetone phosphate → methylglyoxal + phosphate  (cytoplasm)

Vitamin b6 metabolism
1. pyridoxamine phosphatase (r_2027)
   H2O + pyridoxamine 5'-phosphate → phosphate + pyridoxamine  (cytoplasm)

Other
1. Acylamide aminohydrolase (r_4231)
   H2O + Benzamide ⇌ ammonium + Benzoate  (cytoplasm)
   Genes: AMD2 [YDR242W]
   Note: added after new annotation (PR #142)

Superoxide metabolism
1. superoxide:superoxide oxidoreductase (r_4270)
   2 H+ + 2 superoxide → hydrogen peroxide + oxygen  (cytoplasm)
   Genes: SOD1 [YJR104C]
   Note: added after new annotation (PR #142) | rxnDirection curated (PR #227)

Taurine and hypotaurine metabolism
1. alkaline phosphatase (r_4351)
   H2O + cysteamine S-phosphate → phosphate + cysteamine  (cytoplasm)
2. Cysteamine:oxygen oxidoreductase (r_4353)
   oxygen + cysteamine → H+ + hypotaurine  (cytoplasm)